filtered-Reactions.tbl (DriesClose/Validation-PaRMMoSaHN): reductive acetyl coenzyme A pathway I (homoacetogenic bacteria)
Organism: an organism or community that the file does not name
6 reactions and 5 genes.

- NADP + Formate -> CO2 + NADPH in the cytosol. Formate:NADP+ oxidoreductase (EC 1.17.1.10), encoded by BPNJPA_01530 and BPNJPA_04975.
- ATP + Formate + Tetrahydrofolate -> ADP + Phosphate + 10-Formyltetrahydrofolate in the cytosol. Formate:tetrahydrofolate ligase (ADP-forming) (EC 6.3.4.3), encoded by BPNJPA_09030.
- H2O + 5-10-Methenyltetrahydrofolate <-> H+ + 10-Formyltetrahydrofolate in the cytosol. 5,10-Methenyltetrahydrofolate 5-hydrolase(decyclizing) (EC 3.5.4.9), encoded by BPNJPA_09025.
- NADP + 5-10-Methylenetetrahydrofolate <-> NADPH + 5-10-Methenyltetrahydrofolate in the cytosol. 5,10-methylenetetrahydrofolate:NADP+ oxidoreductase (EC 1.5.1.5), encoded by BPNJPA_09025.
- H+ + Acetyl-CoA + H4MPT -> CoA + CO + 5-Methyl-H4MPT in the cytosol. carbon monoxide dehydrogenase/acetyl-CoA synthase (CODH/ACS) (EC 1.2.7.4), encoded by BPNJPA_14730.
- H2O + 2 Oxidizedferredoxin + CO <-> CO2 + 3 H+ + 2 Reducedferredoxin in the cytosol. carbon-monoxide,water:ferredoxin oxidoreductase (EC 1.2.7.4), encoded by BPNJPA_14730.